NAD metabolism in Acinetobacter baumannii 53264
Subsystem of AGORA2 Acinetobacter baumannii 53264, a genome-scale metabolic model of Acinetobacter baumannii 53264, version 2.01. It holds 19 reactions and 19 genes.

reaction | equation | compartment | EC | gene rule | PMID
ASPO1: L-aspartate oxidase | L-aspartate + H2O + O2 => Hydrogen peroxide + Ammonium + Oxaloacetate | cytosol | 1.4.3.16 | B495_RS0114055 | -
ASPO5: L-aspartate oxidase | L-aspartate + Fumarate => H+ + Iminoaspartate + Succinate | cytosol | 1.4.3.16 | - | -
QULNS: quinolinate synthase | Dihydroxyacetone phosphate + Iminoaspartate => 2 H2O + phosphate + quinolinate(2-) | cytosol | 4.1.99.- | 1216295.3.683.peg | -
NNDPR: Nicotinate-Nucleotide Diphosphorylase (Carboxylating) | 2 H+ + 5-Phospho-alpha-D-ribose 1-diphosphate + quinolinate(2-) => CO2 + Nicotinate D-ribonucleotide + Diphosphate | cytosol | 2.4.2.19 | 1216295.3.80.peg | -
NNATr: Nicotinate-Nucleotide Adenylyltransferase | ATP + H+ + Nicotinate D-ribonucleotide => Deamino-NAD+ + Diphosphate | cytosol | 2.7.7.1, 2.7.7.18 | 1216295.3.2754_6.peg | -
NADS1: NAD synthase (nh3) | ATP + Deamino-NAD+ + Ammonium => AMP + H+ + NAD+ + Diphosphate | cytosol | 6.3.1.5, 6.3.5.1 | 1216295.3.833.peg | -
NADS2: NAD Synthase (Glutamine-Hydrolysing) | ATP + Deamino-NAD+ + L-glutamine + H2O => AMP + L-glutamate + H+ + NAD+ + Diphosphate | cytosol | 6.3.5.1 | B495_RS0104370 | -
NNDMBRT: Nicotinate-nucleotide dimethylbenzimidazole phosphoribosyltransferase | 5,6-Dimethylbenzimidazole + Nicotinate D-ribonucleotide => N1-(5-Phospho-alpha-D-ribosyl)-5,6-dimethylbenzimidazole + H+ + Nicotinate | cytosol | 2.4.2.21 | B495_RS0108670 | -
NAPRT: NAPRTase | H+ + Nicotinate + 5-Phospho-alpha-D-ribose 1-diphosphate => Nicotinate D-ribonucleotide + Diphosphate | cytosol | 2.4.2.11 | B495_RS0118030 | -
NT5C: Nicotinate D-Ribonucleotide Phosphohydrolase | H2O + Nicotinate D-ribonucleotide => Nicotinate D-ribonucleoside + phosphate | cytosol | 3.1.3.-, 3.1.3.5 | B495_RS0109195 | -
NP1_r: nucleotide phosphatase | H+ + Nicotinate + alpha-D-Ribose 1-phosphate <=> Nicotinate D-ribonucleoside + phosphate | cytosol | 2.4.2.1 | B495_RS0118190 | -
ASPO6: L-aspartate oxidase | L-aspartate + O2 => Hydrogen peroxide + H+ + Iminoaspartate | cytosol | 1.4.3.16 | 1216295.3.2734.peg | -
NADK: NAD Kinase | ATP + NAD+ => ADP + H+ + NADP+ | cytosol | 2.7.1.23 | B495_RS0112205 | -
NADK2: NAD kinase (dTTP) | dTTP + NAD+ => dTDP + H+ + NADP+ | cytosol | 2.7.1.23 | B495_RS0112205 | -
PNP: Purine-Nucleoside Phosphorylase | phosphate + N-Ribosylnicotinamide <=> H+ + Nicotinamide + alpha-D-Ribose 1-phosphate | cytosol | 2.4.2.-, 2.4.2.1 | B495_RS0118190 | -
NMNS: Nicotinamide Ribotide (NMN) Synthetase | H+ + Nicotinamide + 5-Phospho-alpha-D-ribose 1-diphosphate => NMN + Diphosphate | cytosol | 2.4.2.12 | B495_RS0109560 | -
NMNAT: nicotinamide-nucleotide adenylyltransferase | ATP + H+ + NMN => NAD+ + Diphosphate | cytosol | 2.7.7.1, 2.7.7.18 | B495_RS0114150 | -
NNAM: nicotinamidase | H2O + Nicotinamide => Nicotinate + Ammonium | cytosol | 3.5.1.19 | B495_RS0118205 | -
THD1: NAD(P) transhydrogenase (B-specific) | NAD+ + NADPH <=> NADH + NADP+ | cytosol | 1.6.1.1 | B495_RS0112460 or (B495_RS0103100 or B495_RS0103095) or B495_RS0103105 | -